ecoli (jotech/gapseq): myo-inositol biosynthesis
Organism: an organism or community that the file does not name
7 reactions and 1 gene.

reaction | equation | compartment | EC | gene rule | PMID
1D-myo-Inositol 1-phosphate phosphohydrolase | H2O + Inositol 1-phosphate -> Phosphate + L-Inositol | cytosol | 3.1.3.25 | NP_417028.1 | -
1D-myo-Inositol 4-phosphate phosphohydrolase | H2O + Inositol 4-phosphate -> Phosphate + L-Inositol | cytosol | 3.1.3.25 | NP_417028.1 | -
1D-myo-Inositol 3-phosphate phosphohydrolase | H2O + Inositol 3-phosphate -> Phosphate + L-Inositol | cytosol | 3.1.3.25 | NP_417028.1 | -
myo-inositol-phosphate phosphohydrolase | H2O + myo-Inositol phosphate -> Phosphate + L-Inositol | cytosol | 3.1.3.25 | NP_417028.1 | -
RXN-10953 | H2O + L-myo-Inositol 5-phosphate -> Phosphate + H+ + L-Inositol | cytosol | 3.1.3.25 | NP_417028.1 | -
RXN-10949 | H2O + (1R,2R,3R,4R,5R,6S)-2,3,4,5,6-pentahydroxycyclohexyl phosphate -> Phosphate + L-Inositol | cytosol | 3.1.3.25 | NP_417028.1 | -
myo-Inositol Synthesis | H2O + D-glucose-6-phosphate -> Phosphate + L-Inositol | cytosol | 3.1.3.25 | NP_417028.1 | -